# Tyrosine metabolism - Psychrobacter sp. G
KEGG pathway pso00350
Organism: Psychrobacter sp. G (Prokaryotes > Bacteria > other Gammaproteobacteria > Psychrobacter)
The steps and any description are KEGG's general ones. This genome's genes are matched to them by orthology.
Class: Metabolism > Amino acid metabolism

[Tyrosine degradation, tyrosine => homogentisate (module M00044, partly present)]
1. L-Tyrosine <=> 3-(4-Hydroxyphenyl)pyruvate. L-Tyrosine + 2-Oxoglutarate <=> 3-(4-Hydroxyphenyl)pyruvate + L-Glutamate (R00734, EC 2.6.1.57, 2.6.1.9). Catalysed by histidinol-phosphate aminotransferase: PSYCG_04205, PSYCG_06315, PSYCG_11850; aromatic-amino-acid transaminase: PSYCG_08165.
2. 3-(4-Hydroxyphenyl)pyruvate => Homogentisate. 3-(4-Hydroxyphenyl)pyruvate + Oxygen <=> Homogentisate + CO2 (R02521, EC 1.13.11.27). Catalysed by 4-hydroxyphenylpyruvate dioxygenase: PSYCG_08150.
3. Homogentisate => 4-Maleylacetoacetate. Reaction R02519. No gene is listed for this step.
4. 4-Maleylacetoacetate => 4-Fumarylacetoacetate. Reaction R03181. No gene is listed for this step.
5. 4-Fumarylacetoacetate => Acetoacetate + Fumarate. Acetoacetate + Fumarate <=> 4-Fumarylacetoacetate + H2O (R01364, EC 3.7.1.2). Catalysed by fumarylacetoacetase: PSYCG_08170.

[Further reactions]
5-Carboxymethyl-2-hydroxymuconate <=> 5-Carboxy-2-oxohept-3-enedioate (R04379, EC 5.3.3.10). Catalysed by 5-carboxymethyl-2-hydroxymuconate isomerase: PSYCG_00940.
Tyramine => 4-Hydroxyphenylacetaldehyde. Tyramine + H2O + Oxygen <=> 4-Hydroxyphenylacetaldehyde + Ammonia + Hydrogen peroxide (R02382, EC 1.4.3.4). Catalysed by monoamine oxidase: PSYCG_05920, PSYCG_09475.
Maleylpyruvate <=> 3-Fumarylpyruvate (R03868, EC 5.2.1.4). Catalysed by maleylpyruvate isomerase: PSYCG_08185.
Succinate semialdehyde => Succinate. Succinate semialdehyde + NAD+ + H2O <=> Succinate + NADH + H+ (R00713, EC 1.2.1.16). Catalysed by succinate-semialdehyde dehydrogenase / glutarate-semialdehyde dehydrogenase: gabD (PSYCG_04575), PSYCG_04590, PSYCG_10130.
Succinate semialdehyde => Succinate. Succinate semialdehyde + NADP+ + H2O <=> Succinate + NADPH + H+ (R00714, EC 1.2.1.16, 1.2.1.79). Catalysed by succinate-semialdehyde dehydrogenase / glutarate-semialdehyde dehydrogenase: gabD, PSYCG_04590, PSYCG_10130.
Dopamine => 3,4-Dihydroxyphenylacetaldehyde. Dopamine + H2O + Oxygen <=> 3,4-Dihydroxyphenylacetaldehyde + Ammonia + Hydrogen peroxide (R04300, EC 1.4.3.4). Catalysed by monoamine oxidase: PSYCG_05920, PSYCG_09475.
3-Methoxytyramine => 3-Methoxy-4-hydroxyphenylacetaldehyde. 3-Methoxytyramine + H2O + Oxygen <=> 3-Methoxy-4-hydroxyphenylacetaldehyde + Hydrogen peroxide + Ammonia (R04890, EC 1.4.3.4). Catalysed by monoamine oxidase: PSYCG_05920, PSYCG_09475.
L-Noradrenaline => 3,4-Dihydroxymandelaldehyde. L-Noradrenaline + H2O + Oxygen <=> 3,4-Dihydroxymandelaldehyde + Ammonia + Hydrogen peroxide (R02532, EC 1.4.3.4). Catalysed by monoamine oxidase: PSYCG_05920, PSYCG_09475.
L-Normetanephrine => 3-Methoxy-4-hydroxyphenylglycolaldehyde. L-Normetanephrine + H2O + Oxygen <=> 3-Methoxy-4-hydroxyphenylglycolaldehyde + Ammonia + Hydrogen peroxide (R04893, EC 1.4.3.4). Catalysed by monoamine oxidase: PSYCG_05920, PSYCG_09475.
L-Adrenaline => 3,4-Dihydroxymandelaldehyde. L-Adrenaline + H2O + Oxygen <=> 3,4-Dihydroxymandelaldehyde + Methylamine + Hydrogen peroxide (R02919, EC 1.4.3.4). Catalysed by monoamine oxidase: PSYCG_05920, PSYCG_09475.
L-Metanephrine => 3-Methoxy-4-hydroxyphenylglycolaldehyde. L-Metanephrine + H2O + Oxygen <=> 3-Methoxy-4-hydroxyphenylglycolaldehyde + Hydrogen peroxide + Methylamine (R04894, EC 1.4.3.4). Catalysed by monoamine oxidase: PSYCG_05920, PSYCG_09475.
3,4-Dihydroxyphenylethyleneglycol <=> 3,4-Dihydroxymandelaldehyde. 3,4-Dihydroxyphenylethyleneglycol + NAD+ <=> 3,4-Dihydroxymandelaldehyde + NADH + H+ (R04880, EC 1.1.1.1). Catalysed by S-(hydroxymethyl)glutathione dehydrogenase / alcohol dehydrogenase: PSYCG_10550.
